# Cardiolipin Biosynthesis CL(a-13:0/i-19:0/i-13:0/i-21:0)[rac] (SMP0524004)

Organism: Mus musculus
Category: Metabolite Pathway / Metabolic

## Description
Cardiolipin (CL) is an important component of the inner mitochondrial membrane where it constitutes about 20% of the total lipid composition. It is essential for the optimal function of numerous enzymes that are involved in mitochondrial energy metabolism (Wikipedia). Cardiolipin biosynthesis occurs mainly in the mitochondria, but there also exists an alternative synthesis route for CDP-diacylglycerol that takes place in the endoplasmic reticulum. This second route may supplement this pathway. All membrane-localized enzymes are coloured dark green in the image. First, dihydroxyacetone phosphate (or glycerone phosphate) from glycolysis is used by the cytosolic enzyme glycerol-3-phosphate dehydrogenase [NAD(+)] to synthesize sn-glycerol 3-phosphate. Second, the mitochondrial outer membrane enzyme glycerol-3-phosphate acyltransferase esterifies an acyl-group to the sn-1 position of sn-glycerol 3-phosphate to form 1-acyl-sn-glycerol 3-phosphate (lysophosphatidic acid or LPA). Third, the enzyme 1-acyl-sn-glycerol-3-phosphate acyltransferase converts LPA into phosphatidic acid (PA or 1,2-diacyl-sn-glycerol 3-phosphate) by esterifying an acyl-group to the sn-2 position of the glycerol backbone. PA is then transferred to the inner mitochondrial membrane to continue cardiolipin synthesis. Fourth, magnesium-dependent phosphatidate cytidylyltransferase catalyzes the conversion of PA into CDP-diacylglycerol. Fifth, CDP-diacylglycerol--glycerol-3-phosphate 3-phosphatidyltransferase synthesizes phosphatidylglycerophosphate (PGP). Sixth, phosphatidylglycerophosphatase and protein-tyrosine phosphatase dephosphorylates PGP to form phosphatidylglycerol (PG). Last, cardiolipin synthase catalyzes the synthesis of cardiolipin by transferring a phosphatidyl group from a second CDP-diacylglycerol to PG. It requires a divalent metal cation cofactor.

## References
PMID 3027100, PMID 3755721, PMID 3015943, PMID 1721057, PMID 16682971, PMID 16141072